One subsystem of AGORA2 Streptococcus pneumoniae GA41688, a genome-scale metabolic model of Streptococcus pneumoniae GA41688, version 2.01: 92 reactions and 3 genes.

1. 10-methyl-undecanoyl-ACPmalonyl-[acyl-carrier-protein] C-acyltransferase (decarboxylating), EC 2.3.1.41
   10-methyl-undecanoyl-ACP + H+ + Malonyl-[acyl-carrier protein] → 12-methyl-3-oxo-tridecanoyl-ACP + acyl carrier protein + CO2  (cytosol)
   Genes: SPAR74_RS05315 and SPAR74_RS05340

2. 12-methyl-3-oxo-tridecanoyl-ACPNADP+ oxidoreductase, EC 1.1.1.100
   12-methyl-3-oxo-tridecanoyl-ACP + H+ + NADPH ⇌ 12-methyl-3-hydroxy-tridecanoyl-ACP + NADP+  (cytosol)
   Genes: SPAR74_RS05335

3. 12-methyl-tridecanoyl-ACPmalonyl-[acyl-carrier-protein] C-acyltransferase (decarboxylating), EC 2.3.1.41
   12-methyl-tridecanoyl-ACP + H+ + Malonyl-[acyl-carrier protein] → 14-methyl-3-oxo-pentadecanoyl-ACP + acyl carrier protein + CO2  (cytosol)
   Genes: SPAR74_RS05340 and SPAR74_RS05315

4. 14-methyl-3-oxo-pentadecanoyl-ACPNADP+ oxidoreductase, EC 1.1.1.100
   14-methyl-3-oxo-pentadecanoyl-ACP + H+ + NADPH ⇌ 14-methyl-3-hydroxy-pentadecanoyl-ACP + NADP+  (cytosol)
   Genes: SPAR74_RS05335

5. 2-methylpropionyl-ACPmalonyl-[acyl-carrier-protein] C-acyltransferase (decarboxylating), EC 2.3.1.41
   2-methylpropionyl-ACP,isobutyryl-ACP + H+ + Malonyl-[acyl-carrier protein] → 4-methyl-3-oxo-pentanoyl-ACP + acyl carrier protein + CO2  (cytosol)
   Genes: SPAR74_RS05315 and SPAR74_RS05340

6. 4-methyl-3-oxo-pentanoyl-ACPNADP+ oxidoreductase, EC 1.1.1.100
   4-methyl-3-oxo-pentanoyl-ACP + H+ + NADPH ⇌ 4-methyl-3-hydroxy-pentanoyl-ACP + NADP+  (cytosol)
   Genes: SPAR74_RS05335

7. 3-methylbutanoyl-ACPmalonyl-[acyl-carrier-protein] C-acyltransferase (decarboxylating), EC 2.3.1.41
   3-methylbutanoyl-ACP,isovaleryl-ACP + H+ + Malonyl-[acyl-carrier protein] → 5-methyl-3-oxo-hexanoyl-ACP + acyl carrier protein + CO2  (cytosol)
   Genes: SPAR74_RS05340 and SPAR74_RS05315

8. 5-methyl-3-oxo-hexanoyl-ACPNADP+ oxidoreductase, EC 1.1.1.100
   5-methyl-3-oxo-hexanoyl-ACP + H+ + NADPH ⇌ 5-methyl-3-hydroxy-hexanoyl-ACP + NADP+  (cytosol)
   Genes: SPAR74_RS05335

9. 5-methyl-3-hydroxy-hexanoyl-ACP hydro-lyase, EC 4.2.1.59
   5-methyl-3-hydroxy-hexanoyl-ACP → 5-methyl-trans-hex-2-enoyl-ACP + H2O  (cytosol)

10. 5mthex2eACP[c][e]:nad[c]P+ oxidoreductase (A-specific), EC 1.3.1.10
   5-methyl-trans-hex-2-enoyl-ACP + H+ + NADPH → 5-methyl-hexanoyl-ACP + NADP+  (cytosol)

11. 5-methyl-hexanoyl-ACPmalonyl-[acyl-carrier-protein] C-acyltransferase (decarboxylating), EC 2.3.1.41
   5-methyl-hexanoyl-ACP + H+ + Malonyl-[acyl-carrier protein] → 7-methyl-3-oxo-octanoyl-ACP + acyl carrier protein + CO2  (cytosol)
   Genes: SPAR74_RS05340 and SPAR74_RS05315

12. 7-methyl-3-oxo-octanoyl-ACPNADP+ oxidoreductase, EC 1.1.1.100
   7-methyl-3-oxo-octanoyl-ACP + H+ + NADPH ⇌ 7-methyl-3-hydroxy-octanoyl-ACP + NADP+  (cytosol)
   Genes: SPAR74_RS05335

13. 7-methyl-3-hydroxy-octanoyl-ACP hydro-lyase, EC 4.2.1.59
   7-methyl-3-hydroxy-octanoyl-ACP → 7-methyl-trans-oct-2-enoyl-ACP + H2O  (cytosol)

14. 7mtoct2eACP[c][e]:nad[c]P+ oxidoreductase (A-specific), EC 1.3.1.10
   7-methyl-trans-oct-2-enoyl-ACP + H+ + NADPH → 7-methyl-octanoyl-ACP + NADP+  (cytosol)

15. 7-methyl-octanoyl-ACPmalonyl-[acyl-carrier-protein] C-acyltransferase (decarboxylating), EC 2.3.1.41
   7-methyl-octanoyl-ACP + H+ + Malonyl-[acyl-carrier protein] → 9-methyl-3-oxo-decanoyl-ACP + acyl carrier protein + CO2  (cytosol)
   Genes: SPAR74_RS05315 and SPAR74_RS05340

16. 9-methyl-3-oxo-decanoyl-ACPNADP+ oxidoreductase, EC 1.1.1.100
   9-methyl-3-oxo-decanoyl-ACP + H+ + NADPH ⇌ 9-methyl-3-hydroxy-decanoyl-ACP + NADP+  (cytosol)
   Genes: SPAR74_RS05335

17. 9-methyl-3-hydroxy-decanoyl-ACP hydro-lyase, EC 4.2.1.59
   9-methyl-3-hydroxy-decanoyl-ACP → 9-methyl-trans-dec-2-enoyl-ACP + H2O  (cytosol)

18. 9-methyl-trans-dec-2-enoyl-ACPNAD+ oxidoreductase (A-specific), EC 1.3.1.9
   9-methyl-trans-dec-2-enoyl-ACP + H+ + NADH → 9-methyl-decanoyl-ACP + NAD+  (cytosol)

19. 9-methyl-decanoyl-ACPmalonyl-[acyl-carrier-protein] C-acyltransferase (decarboxylating), EC 2.3.1.41
   9-methyl-decanoyl-ACP + H+ + Malonyl-[acyl-carrier protein] → 11-methyl-3-oxo-dodecanoyl-ACP + acyl carrier protein + CO2  (cytosol)
   Genes: SPAR74_RS05340 and SPAR74_RS05315

20. 11-methyl-3-oxo-dodecanoyl-ACPNADP+ oxidoreductase, EC 1.1.1.100
   11-methyl-3-oxo-dodecanoyl-ACP + H+ + NADPH ⇌ 11-methyl-3-hydroxy-dodecanoyl-ACP + NADP+  (cytosol)
   Genes: SPAR74_RS05335

21. 11-methyl-3-hydroxy-dodecanoyl-ACP hydro-lyase, EC 4.2.1.59
   11-methyl-3-hydroxy-dodecanoyl-ACP → 11-methyl-trans-dodec-2-enoyl-ACP + H2O  (cytosol)

22. 11-methyl-trans-dodec-2-enoyl-ACPNAD+ oxidoreductase (A-specific), EC 1.3.1.9
   11-methyl-trans-dodec-2-enoyl-ACP + H+ + NADH → 11-methyl-dodecanoyl-ACP + NAD+  (cytosol)

23. 11-methyl-dodecanoyl-ACPmalonyl-[acyl-carrier-protein] C-acyltransferase (decarboxylating), EC 2.3.1.41
   11-methyl-dodecanoyl-ACP + H+ + Malonyl-[acyl-carrier protein] → 13-methyl-3-oxo-tetra-decanoyl-ACP + acyl carrier protein + CO2  (cytosol)
   Genes: SPAR74_RS05340 and SPAR74_RS05315

24. 13-methyl-3-oxo-tetra-decanoyl-ACPNADP+ oxidoreductase, EC 1.1.1.100
   13-methyl-3-oxo-tetra-decanoyl-ACP + H+ + NADPH ⇌ 13-methyl-3-hydroxy-tetra-decanoyl-ACP + NADP+  (cytosol)
   Genes: SPAR74_RS05335

25. 13-methyl-3-hydroxy-tetra-decanoyl-ACP hydro-lyase, EC 4.2.1.59
   13-methyl-3-hydroxy-tetra-decanoyl-ACP → 13-methyl-trans-tetra-dec-2-enoyl-ACP + H2O  (cytosol)

26. 13-methyl-trans-tetra-dec-2-enoyl-ACPNAD+ oxidoreductase (A-specific), EC 1.3.1.9
   13-methyl-trans-tetra-dec-2-enoyl-ACP + H+ + NADH → 13-methyl-tetra-decanoyl-ACP + NAD+  (cytosol)

27. 13-methyl-tetra-decanoyl-ACPmalonyl-[acyl-carrier-protein] C-acyltransferase (decarboxylating), EC 2.3.1.41
   13-methyl-tetra-decanoyl-ACP + H+ + Malonyl-[acyl-carrier protein] → 15-methyl-3-oxo-hexa-decanoyl-ACP + acyl carrier protein + CO2  (cytosol)
   Genes: SPAR74_RS05315 and SPAR74_RS05340

28. 15-methyl-3-oxo-hexa-decanoyl-ACPNADP+ oxidoreductase, EC 1.1.1.100
   15-methyl-3-oxo-hexa-decanoyl-ACP + H+ + NADPH ⇌ 15-methyl-3-hydroxy-hexa-decanoyl-ACP + NADP+  (cytosol)
   Genes: SPAR74_RS05335

29. 15-methyl-3-hydroxy-hexa-decanoyl-ACP hydro-lyase, EC 4.2.1.59
   15-methyl-3-hydroxy-hexa-decanoyl-ACP → 15-methyl-trans-hexa-dec-2-enoyl-ACP + H2O  (cytosol)

30. 15mtpalm2eACP[c][e]:nad[c]P+ oxidoreductase (A-specific), EC 1.3.1.10
   15-methyl-trans-hexa-dec-2-enoyl-ACP + H+ + NADPH → 15-methyl-hexa-decanoyl-ACP + NADP+  (cytosol)

31. 4-methyl-3-oxo-hexanoyl-ACPmalonyl-[acyl-carrier-protein] C-acyltransferase (decarboxylating), EC 2.3.1.41
   2-methylbutanoyl-ACP,2-methylbutyryl-ACP + H+ + Malonyl-[acyl-carrier protein] → 4-methyl-3-oxo-hexanoyl-ACP + acyl carrier protein + CO2  (cytosol)
   Genes: SPAR74_RS05315 and SPAR74_RS05340

32. 4-methyl-3-oxo-hexanoyl-ACPNADP+ oxidoreductase, EC 1.1.1.100
   4-methyl-3-oxo-hexanoyl-ACP + H+ + NADPH ⇌ 4-methyl-3-hydroxy-hexanoyl-ACP + NADP+  (cytosol)
   Genes: SPAR74_RS05335

33. 4-methyl-3-hydroxy-hexanoyl-ACP hydro-lyase, EC 4.2.1.59
   4-methyl-3-hydroxy-hexanoyl-ACP → 4-methyl-trans-hex-2-enoyl-ACP + H2O  (cytosol)

34. 4mthex2eACP[c][e]:nad[c]P+ oxidoreductase (A-specific), EC 1.3.1.10
   4-methyl-trans-hex-2-enoyl-ACP + H+ + NADPH → 4-methyl-hexanoyl-ACP + NADP+  (cytosol)

35. 4-methyl-hexanoyl-ACPmalonyl-[acyl-carrier-protein] C-acyltransferase (decarboxylating), EC 2.3.1.41
   4-methyl-hexanoyl-ACP + H+ + Malonyl-[acyl-carrier protein] → 6-methyl-3-oxo-octanoyl-ACP + acyl carrier protein + CO2  (cytosol)
   Genes: SPAR74_RS05340 and SPAR74_RS05315

36. 6-methyl-3-oxo-octanoyl-ACPNADP+ oxidoreductase, EC 1.1.1.100
   6-methyl-3-oxo-octanoyl-ACP + H+ + NADPH ⇌ 6-methyl-3-hydroxy-octanoyl-ACP + NADP+  (cytosol)
   Genes: SPAR74_RS05335

37. 6-methyl-3-hydroxy-octanoyl-ACP hydro-lyase, EC 4.2.1.59
   6-methyl-3-hydroxy-octanoyl-ACP → 6-methyl-trans-oct-2-enoyl-ACP + H2O  (cytosol)

38. 6-methyl-trans-oct-2-enoyl-ACPNAD+ oxidoreductase (A-specific), EC 1.3.1.9
   6-methyl-trans-oct-2-enoyl-ACP + H+ + NADH → 6-methyl-octanoyl-ACP + NAD+  (cytosol)

39. 6-methyl-octanoyl-ACPmalonyl-[acyl-carrier-protein] C-acyltransferase (decarboxylating), EC 2.3.1.41
   6-methyl-octanoyl-ACP + H+ + Malonyl-[acyl-carrier protein] → 8-methyl-3-oxo-decanoyl-ACP + acyl carrier protein + CO2  (cytosol)
   Genes: SPAR74_RS05340 and SPAR74_RS05315

40. 8-methyl-3-oxo-decanoyl-ACPNADP+ oxidoreductase, EC 1.1.1.100
   8-methyl-3-oxo-decanoyl-ACP + H+ + NADPH ⇌ 8-methyl-3-hydroxy-decanoyl-ACP + NADP+  (cytosol)
   Genes: SPAR74_RS05335

41. 8-methyl-3-hydroxy-decanoyl-ACP hydro-lyase, EC 4.2.1.59
   8-methyl-3-hydroxy-decanoyl-ACP → 8-methyl-trans-dec-2-enoyl-ACP + H2O  (cytosol)

42. 8-methyl-trans-dec-2-enoyl-ACPNAD+ oxidoreductase (A-specific), EC 1.3.1.9
   8-methyl-trans-dec-2-enoyl-ACP + H+ + NADH → 8-methyl-decanoyl-ACP + NAD+  (cytosol)

43. 8-methyl-decanoyl-ACPmalonyl-[acyl-carrier-protein] C-acyltransferase (decarboxylating), EC 2.3.1.41
   8-methyl-decanoyl-ACP + H+ + Malonyl-[acyl-carrier protein] → 10-methyl-3-oxo-dodecanoyl-ACP + acyl carrier protein + CO2  (cytosol)
   Genes: SPAR74_RS05315 and SPAR74_RS05340

44. 10-methyl-3-oxo-dodecanoyl-ACPNADP+ oxidoreductase, EC 1.1.1.100
   10-methyl-3-oxo-dodecanoyl-ACP + H+ + NADPH ⇌ 10-methyl-3-hydroxy-dodecanoyl-ACP + NADP+  (cytosol)
   Genes: SPAR74_RS05335

45. 10-methyl-3-hydroxy-dodecanoyl-ACP hydro-lyase, EC 4.2.1.59
   10-methyl-3-hydroxy-dodecanoyl-ACP → 10-methyl-trans-dodec-2-enoyl-ACP + H2O  (cytosol)

46. 10mtddec2eACP[c][e]:nad[c]P+ oxidoreductase (A-specific), EC 1.3.1.10
   10-methyl-trans-dodec-2-enoyl-ACP + H+ + NADPH → 10-methyl-dodecanoyl-ACP + NADP+  (cytosol)

47. 10-methyl-dodecanoyl-ACPmalonyl-[acyl-carrier-protein] C-acyltransferase (decarboxylating), EC 2.3.1.41
   10-methyl-dodecanoyl-ACP + H+ + Malonyl-[acyl-carrier protein] → 12-methyl-3-oxo-tetra-decanoyl-ACP + acyl carrier protein + CO2  (cytosol)
   Genes: SPAR74_RS05315 and SPAR74_RS05340

48. 12-methyl-3-oxo-tetra-decanoyl-ACPNADP+ oxidoreductase, EC 1.1.1.100
   12-methyl-3-oxo-tetra-decanoyl-ACP + H+ + NADPH ⇌ 12-methyl-3-hydroxy-tetra-decanoyl-ACP + NADP+  (cytosol)
   Genes: SPAR74_RS05335

49. 12-methyl-3-hydroxy-tetra-decanoyl-ACP hydro-lyase, EC 4.2.1.59
   12-methyl-3-hydroxy-tetra-decanoyl-ACP → 12-methyl-trans-tetra-dec-2-enoyl-ACP + H2O  (cytosol)

50. 12-methyl-trans-tetra-dec-2-enoyl-ACPNAD+ oxidoreductase (A-specific), EC 1.3.1.9
   12-methyl-trans-tetra-dec-2-enoyl-ACP + H+ + NADH → 12-methyl-tetra-decanoyl-ACP + NAD+  (cytosol)

51. 12-methyl-tetra-decanoyl-ACPmalonyl-[acyl-carrier-protein] C-acyltransferase (decarboxylating), EC 2.3.1.41
   12-methyl-tetra-decanoyl-ACP + H+ + Malonyl-[acyl-carrier protein] → 14-methyl-3-oxo-hexa-decanoyl-ACP + acyl carrier protein + CO2  (cytosol)
   Genes: SPAR74_RS05340 and SPAR74_RS05315

52. 14-methyl-3-oxo-hexa-decanoyl-ACPNADP+ oxidoreductase, EC 1.1.1.100
   14-methyl-3-oxo-hexa-decanoyl-ACP + H+ + NADPH ⇌ 14-methyl-3-hydroxy-hexa-decanoyl-ACP + NADP+  (cytosol)
   Genes: SPAR74_RS05335

53. 14-methyl-3-hydroxy-hexa-decanoyl-ACP hydro-lyase, EC 4.2.1.59
   14-methyl-3-hydroxy-hexa-decanoyl-ACP → 14-methyl-trans-hexa-dec-2-enoyl-ACP + H2O  (cytosol)

54. 14mtpalm2eACP[c][e]:nad[c]P+ oxidoreductase (A-specific), EC 1.3.1.10
   14-methyl-trans-hexa-dec-2-enoyl-ACP + H+ + NADPH → 14-methyl-hexa-decanoyl-ACP + NADP+  (cytosol)

55. 4-methyl-pentanoyl-ACPmalonyl-[acyl-carrier-protein] C-acyltransferase (decarboxylating), EC 2.3.1.41
   4-methyl-pentanoyl-ACP + H+ + Malonyl-[acyl-carrier protein] → 6-methyl-3-oxo-heptanoyl-ACP + acyl carrier protein + CO2  (cytosol)
   Genes: SPAR74_RS05315 and SPAR74_RS05340

56. 6-methyl-3-oxo-heptanoyl-ACPNADP+ oxidoreductase, EC 1.1.1.100
   6-methyl-3-oxo-heptanoyl-ACP + H+ + NADPH ⇌ 6-methyl-3-hydroxy-heptanoyl-ACP + NADP+  (cytosol)
   Genes: SPAR74_RS05335

57. 6-methyl-heptanoyl-ACPmalonyl-[acyl-carrier-protein] C-acyltransferase (decarboxylating), EC 2.3.1.41
   6-methyl-heptanoyl-ACP + H+ + Malonyl-[acyl-carrier protein] → 8-methyl-3-oxo-nonanoyl-ACP + acyl carrier protein + CO2  (cytosol)
   Genes: SPAR74_RS05340 and SPAR74_RS05315

58. 8-methyl-3-oxo-nonanoyl-ACPNADP+ oxidoreductase, EC 1.1.1.100
   8-methyl-3-oxo-nonanoyl-ACP + H+ + NADPH ⇌ 8-methyl-3-hydroxy-nonanoyl-ACP + NADP+  (cytosol)
   Genes: SPAR74_RS05335

59. 8-methyl-nonanoyl-ACPmalonyl-[acyl-carrier-protein] C-acyltransferase (decarboxylating), EC 2.3.1.41
   8-methyl-nonanoyl-ACP + H+ + Malonyl-[acyl-carrier protein] → 10-methyl-3-oxo-undecanoyl-ACP + acyl carrier protein + CO2  (cytosol)
   Genes: SPAR74_RS05315 and SPAR74_RS05340

60. 10-methyl-3-oxo-undecanoyl-ACPNADP+ oxidoreductase, EC 1.1.1.100
   10-methyl-3-oxo-undecanoyl-ACP + H+ + NADPH ⇌ 10-methyl-3-hydroxy-undecanoyl-ACP + NADP+  (cytosol)
   Genes: SPAR74_RS05335

61. beta-ketoacyl-ACP synthase, EC 2.3.1.41
   Acetyl-ACP + H+ + Malonyl-[acyl-carrier protein] → acyl carrier protein + Acetoacetyl-ACP + CO2  (cytosol)
   Genes: SPAR74_RS05315 and SPAR74_RS05340

62. 3-oxoacyl-[acyl-carrier-protein] reductase (n-C4:0), EC 1.1.1.100
   Acetoacetyl-ACP + H+ + NADPH ⇌ (3R)-3-Hydroxyacyl-[acyl-carrier protein] + NADP+  (cytosol)
   Genes: SPAR74_RS05335

63. 3-hydroxyacyl-[acyl-carrier-protein] dehydratase (n-C4:0), EC 4.2.1.59
   (3R)-3-Hydroxyacyl-[acyl-carrier protein] → But-2-enoyl-[acyl-carrier protein] + H2O  (cytosol)

64. enoyl-[acyl-carrier-protein] reductase (NADH) (n-C4:0), EC 1.3.1.9
   But-2-enoyl-[acyl-carrier protein] + H+ + NADH → Butyryl-ACP (n-C4:0ACP) + NAD+  (cytosol)

65. 3-oxoacyl-[acyl-carrier-protein] synthase (n-C6:0), EC 2.3.1.41
   Butyryl-ACP (n-C4:0ACP) + H+ + Malonyl-[acyl-carrier protein] → 3-Oxohexanoyl-[acyl-carrier protein] + acyl carrier protein + CO2  (cytosol)
   Genes: SPAR74_RS05340 and SPAR74_RS05315

66. 3-oxoacyl-[acyl-carrier-protein] reductase (n-C6:0), EC 1.1.1.100
   3-Oxohexanoyl-[acyl-carrier protein] + H+ + NADPH ⇌ (R)-3-Hydroxyhexanoyl-[acyl-carrier protein] + NADP+  (cytosol)
   Genes: SPAR74_RS05335

67. 3-hydroxyacyl-[acyl-carrier-protein] dehydratase (n-C6:0), EC 4.2.1.59
   (R)-3-Hydroxyhexanoyl-[acyl-carrier protein] → H2O + trans-Hex-2-enoyl-[acyl-carrier protein]  (cytosol)

68. enoyl-[acyl-carrier-protein] reductase (NADH) (n-C6:0), EC 1.3.1.9
   H+ + NADH + trans-Hex-2-enoyl-[acyl-carrier protein] → Hexanoyl-ACP (n-C6:0ACP) + NAD+  (cytosol)

69. 3-oxoacyl-[acyl-carrier-protein] synthase (n-C8:0), EC 2.3.1.41
   H+ + Hexanoyl-ACP (n-C6:0ACP) + Malonyl-[acyl-carrier protein] → 3-Oxooctanoyl-[acyl-carrier protein] + acyl carrier protein + CO2  (cytosol)
   Genes: SPAR74_RS05315 and SPAR74_RS05340

70. 3-oxoacyl-[acyl-carrier-protein] reductase (n-C8:0), EC 1.1.1.100
   3-Oxooctanoyl-[acyl-carrier protein] + H+ + NADPH ⇌ (R)-3-Hydroxyoctanoyl-[acyl-carrier protein] + NADP+  (cytosol)
   Genes: SPAR74_RS05335

71. 3-hydroxyacyl-[acyl-carrier-protein] dehydratase (n-C8:0), EC 4.2.1.59
   (R)-3-Hydroxyoctanoyl-[acyl-carrier protein] → H2O + trans-Oct-2-enoyl-[acyl-carrier protein]  (cytosol)

72. enoyl-[acyl-carrier-protein] reductase (NADH) (n-C8:0), EC 1.3.1.9
   H+ + NADH + trans-Oct-2-enoyl-[acyl-carrier protein] → NAD+ + Octanoyl-ACP (n-C8:0ACP)  (cytosol)

73. 3-oxoacyl-[acyl-carrier-protein] synthase (n-C10:0), EC 2.3.1.41
   H+ + Malonyl-[acyl-carrier protein] + Octanoyl-ACP (n-C8:0ACP) → 3-Oxodecanoyl-[acyl-carrier protein] + acyl carrier protein + CO2  (cytosol)
   Genes: SPAR74_RS05340 and SPAR74_RS05315

74. 3-oxoacyl-[acyl-carrier-protein] reductase (n-C10:0), EC 1.1.1.100
   3-Oxodecanoyl-[acyl-carrier protein] + H+ + NADPH ⇌ (R)-3-Hydroxydecanoyl-[acyl-carrier protein] + NADP+  (cytosol)
   Genes: SPAR74_RS05335

75. 3-hydroxyacyl-[acyl-carrier-protein] dehydratase (n-C10:0), EC 4.2.1.59
   (R)-3-Hydroxydecanoyl-[acyl-carrier protein] → H2O + trans-Dec-2-enoyl-[acyl-carrier protein]  (cytosol)

76. enoyl-[acyl-carrier-protein] reductase (NADH) (n-C10:0), EC 1.3.1.9
   H+ + NADH + trans-Dec-2-enoyl-[acyl-carrier protein] → Decanoyl-ACP (n-C10:0ACP) + NAD+  (cytosol)

77. 3-oxoacyl-[acyl-carrier-protein] synthase (n-C12:0), EC 2.3.1.41
   Decanoyl-ACP (n-C10:0ACP) + H+ + Malonyl-[acyl-carrier protein] → 3-Oxododecanoyl-[acyl-carrier protein] + acyl carrier protein + CO2  (cytosol)
   Genes: SPAR74_RS05315 and SPAR74_RS05340

78. 3-oxoacyl-[acyl-carrier-protein] reductase (n-C12:0), EC 1.1.1.100
   3-Oxododecanoyl-[acyl-carrier protein] + H+ + NADPH ⇌ (R)-3-Hydroxydodecanoyl-[acyl-carrier protein] + NADP+  (cytosol)
   Genes: SPAR74_RS05335

79. 3-hydroxyacyl-[acyl-carrier-protein] dehydratase (n-C12:0), EC 4.2.1.59
   (R)-3-Hydroxydodecanoyl-[acyl-carrier protein] → H2O + trans-Dodec-2-enoyl-[acyl-carrier protein]  (cytosol)

80. enoyl-[acyl-carrier-protein] reductase (NADH) (n-C12:0), EC 1.3.1.9
   H+ + NADH + trans-Dodec-2-enoyl-[acyl-carrier protein] → Dodecanoyl-ACP (n-C12:0ACP) + NAD+  (cytosol)

81. 3-oxoacyl-[acyl-carrier-protein] synthase (n-C14:0), EC 2.3.1.41
   Dodecanoyl-ACP (n-C12:0ACP) + H+ + Malonyl-[acyl-carrier protein] → 3-Oxotetradecanoyl-[acyl-carrier protein] + acyl carrier protein + CO2  (cytosol)
   Genes: SPAR74_RS05340 and SPAR74_RS05315

82. 3-oxoacyl-[acyl-carrier-protein] reductase (n-C14:0), EC 1.1.1.100
   3-Oxotetradecanoyl-[acyl-carrier protein] + H+ + NADPH ⇌ (R)-3-Hydroxytetradecanoyl-[acyl-carrier protein] + NADP+  (cytosol)
   Genes: SPAR74_RS05335

83. 3-hydroxyacyl-[acyl-carrier-protein] dehydratase (n-C14:0), EC 4.2.1.59
   (R)-3-Hydroxytetradecanoyl-[acyl-carrier protein] → H2O + trans-Tetradec-2-enoyl-[acyl-carrier protein]  (cytosol)

84. enoyl-[acyl-carrier-protein] reductase (NADH) (n-C14:0), EC 1.3.1.9
   H+ + NADH + trans-Tetradec-2-enoyl-[acyl-carrier protein] → Myristoyl-ACP (n-C14:0ACP) + NAD+  (cytosol)

85. 3-oxoacyl-[acyl-carrier-protein] synthase (n-C16:0), EC 2.3.1.41
   H+ + Malonyl-[acyl-carrier protein] + Myristoyl-ACP (n-C14:0ACP) → 3-Oxohexadecanoyl-[acyl-carrier protein] + acyl carrier protein + CO2  (cytosol)
   Genes: SPAR74_RS05315 and SPAR74_RS05340

86. 3-oxoacyl-[acyl-carrier-protein] reductase (n-C16:0), EC 1.1.1.100
   3-Oxohexadecanoyl-[acyl-carrier protein] + H+ + NADPH ⇌ R-3-hydroxypalmitoyl-[acyl-carrier protein] + NADP+  (cytosol)
   Genes: SPAR74_RS05335

87. 3-hydroxyacyl-[acyl-carrier-protein] dehydratase (n-C16:0), EC 4.2.1.59
   R-3-hydroxypalmitoyl-[acyl-carrier protein] → H2O + trans-Hexadec-2-enoyl-[acyl-carrier protein]  (cytosol)

88. enoyl-[acyl-carrier-protein] reductase (NADH) (n-C16:0), EC 1.3.1.9
   H+ + NADH + trans-Hexadec-2-enoyl-[acyl-carrier protein] → NAD+ + Palmitoyl-ACP (n-C16:0ACP)  (cytosol)

89. 3-oxoacyl-[acyl-carrier-protein] synthase (n-C18:0), EC 2.3.1.41
   H+ + Malonyl-[acyl-carrier protein] + Palmitoyl-ACP (n-C16:0ACP) → 3-Oxooctadecanoyl-[acyl-carrier protein] + acyl carrier protein + CO2  (cytosol)
   Genes: SPAR74_RS05340 and SPAR74_RS05315

90. 3-oxoacyl-[acyl-carrier-protein] reductase (n-C18:0), EC 1.1.1.100
   3-Oxooctadecanoyl-[acyl-carrier protein] + H+ + NADPH ⇌ (R)-3-Hydroxyoctadecanoyl-[acyl-carrier protein] + NADP+  (cytosol)
   Genes: SPAR74_RS05335

91. 3-hydroxyacyl-[acyl-carrier-protein] dehydratase (n-C18:0), EC 4.2.1.59
   (R)-3-Hydroxyoctadecanoyl-[acyl-carrier protein] → H2O + trans-octadec-2-enoyl-[acyl-carrier protein]  (cytosol)

92. enoyl-[acyl-carrier-protein] reductase (NADH) (n-C18:0), EC 1.3.1.9
   H+ + NADH + trans-octadec-2-enoyl-[acyl-carrier protein] → NAD+ + Octadecanoyl-ACP (n-C18:0ACP)  (cytosol)

Subsystem: Fatty acid synthesis